One subsystem of KBase model GCF_000819565.1, a genome-scale metabolic model of Celeribacter indicus: 37 reactions and 26 genes.
The model file names no subsystems; reactions are grouped by the subsystem or pathway that their identifiers have in BiGG, VMH, KEGG or MetaCyc, so a group may be only a fragment of its pathway.

1. Uroporphyrinogen I carboxy-lyase, EC 4.1.1.37
   4 H+ + UroporphyrinogenI <-> 4 CO2 + CoproporphyrinogenI  (cytosol)
   Genes: P73_RS21130

2. S-Adenosyl-L-methionine:precorrin-4 C20-methyltransferase, EC 2.1.1.130
   S-Adenosyl-L-methionine + Precorrin 2 <-> S-Adenosyl-homocysteine + H+ + Precorrin 3A  (cytosol)
   Genes: P73_RS02510

3. Precorrin 5 <=> Precorrin 6X, EC 2.1.1.152
   H2O + S-Adenosyl-L-methionine + Precorrin 5 <-> S-Adenosyl-homocysteine + Acetate + 2 H+ + Precorrin 6A  (cytosol)
   Genes: P73_RS02470

4. cobalt-precorrin-4 methyltransferase, EC 2.1.1.133
   S-Adenosyl-L-methionine + Cobalt-precorrin 4 <-> S-Adenosyl-homocysteine + H+ + Cobalt-precorrin 5  (cytosol)
   Genes: P73_RS02485

5. S-adenosyl-L-methionine:precorrin-4 C11 methyltransferase, EC 2.1.1.133
   S-Adenosyl-L-methionine + Precorrin 4 <-> S-Adenosyl-homocysteine + H+ + Precorrin 5  (cytosol)
   Genes: P73_RS02485

6. S-Adenosyl-L-methionine:precorrin-3B C17-methyltransferase, EC 2.1.1.131
   S-Adenosyl-L-methionine + Precorrin 3B <-> S-Adenosyl-homocysteine + 2 H+ + Precorrin 4  (cytosol)
   Genes: P73_RS02505

7. precorrin-3B C17-methyltransferase, EC 2.1.1.131
   S-Adenosyl-L-methionine + Cobalt-precorrin 3 <-> S-Adenosyl-homocysteine + Cobalt-precorrin 4  (cytosol)
   Genes: P73_RS02505

8. 5-aminolevulinate hydro-lyase (adding 5-aminolevulinate and cyclizing; porphobilinogen-forming), EC 4.2.1.24
   2 5-Aminolevulinate -> 2 H2O + H+ + Porphobilinogen  (cytosol)
   Genes: P73_RS12805

9. porphobilinogen:(4-[2-carboxyethyl]-3-[carboxymethyl]pyrrol-2-yl)methyltransferase (hydrolysing), EC 2.5.1.61, 4.3.1.8
   H2O + 4 Porphobilinogen -> 4 NH3 + Hydroxymethylbilane  (cytosol)
   Genes: P73_RS21125

10. Hydroxymethylbilane hydro-lyase(cyclizing), EC 4.2.1.75
   Hydroxymethylbilane <-> H2O + UroporphyrinogenIII  (cytosol)
   Genes: P73_RS00730

11. Uroporphyrinogen-III carboxy-lyase, EC 4.1.1.37
   4 H+ + UroporphyrinogenIII <-> 4 CO2 + CoproporphyrinogenIII  (cytosol)
   Genes: P73_RS21130

12. coproporphyrinogen-III:S-adenosyl-L-methionine oxidoreductase(decarboxylating), EC 1.3.98.3, 1.3.99.22
   2 S-Adenosyl-L-methionine + CoproporphyrinogenIII <-> 2 CO2 + 2 L-Methionine + ProtoporphyrinogenIX + 2 5'-Deoxyadenosine  (cytosol)
   Genes: P73_RS21115

13. Coproporphyrinogen:oxygen oxidoreductase(decarboxylating), EC 1.3.3.3
   O2 + 2 H+ + CoproporphyrinogenIII <-> 2 H2O + 2 CO2 + ProtoporphyrinogenIX  (cytosol)
   Genes: P73_RS21140

14. Protoporphyrinogen-IX:oxygen oxidoreductase, EC 1.3.3.4
   3 O2 + 2 ProtoporphyrinogenIX -> 6 H2O + 2 Protoporphyrin  (cytosol)

15. protoheme ferro-lyase (protoporphyrin-forming), EC 4.99.1.1
   Protoporphyrin + Fe2+ <-> Heme + 2 H+  (cytosol)
   Genes: P73_RS01255

16. protoheme IX farnesyltransferase, EC 2.5.1.-
   H2O + Heme + Farnesyldiphosphate <-> PPi + H+ + hemeO  (cytosol)
   Genes: P73_RS06230

17. L-threonine-O-3-phosphate carboxy-lyase, EC 4.1.1.81
   H+ + L-Threonine phosphate -> CO2 + (R)-1-Aminopropan-2-yl phosphate  (cytosol)
   Genes: P73_RS02985

18. adenosylcobyric acid:(R)-1-aminopropan-2-yl phosphate ligase, EC 6.3.1.10
   ATP + (R)-1-Aminopropan-2-yl phosphate + Adenosylcobyric acid <-> ADP + Phosphate + H+ + Adenosyl cobinamide phosphate  (cytosol)
   Genes: P73_RS02980

19. Adenosyl cobinamide kinase, EC 2.7.1.156
   ATP + Adenosyl cobinamide <-> ADP + H+ + Adenosyl cobinamide phosphate  (cytosol)
   Genes: P73_RS19285

20. Adenosyl cobinamide phosphate guanyltransferase, EC 2.7.7.62
   GTP + Adenosyl cobinamide phosphate <-> PPi + H+ + Adenosylcobinamide-GDP  (cytosol)
   Genes: P73_RS19285

21. Adenosylcobalamin 5'-phosphate synthase, EC 2.7.8.26
   alpha-Ribazole + Adenosylcobinamide-GDP <-> H+ + GMP + Calomide  (cytosol)
   Genes: P73_RS16510

22. rxn04413, EC 2.7.1.156
   GTP + Adenosyl cobinamide <-> GDP + H+ + Adenosyl cobinamide phosphate  (cytosol)
   Genes: P73_RS19285

23. precorrin-8X methylmutase, EC 5.4.1.2, 5.4.99.60
   2 H+ + Cobalt-precorrin 8 <-> Cobyrinate  (cytosol)
   Genes: P73_RS02515

24. hydrogenobyrinic-acid-a,c-diamide:cobalt cobalt-ligase (ADP-forming), EC 6.6.1.2
   H2O + ATP + Co2+ + Hydrogenobyrinate diamide <-> ADP + Phosphate + 2 H+ + Cob(II)yrinate diamide  (cytosol)
   Genes: P73_RS16045 or P73_RS16060

25. cob(II)yrinic acid-a,c-diamide:FMN oxidoreductase, EC 1.16.8.1
   FMNH2 + 2 Cob(II)yrinate diamide <-> FMN + 3 H+ + 2 Cob(I)yrinate diamide  (cytosol)
   Genes: P73_RS03785

26. ATP:cob(I)yrinic acid-a,c-diamide Cobeta-adenosyltransferase, EC 2.5.1.17
   ATP + H+ + Cob(I)yrinate diamide <-> Triphosphate + Adenosyl cobyrinate diamide  (cytosol)
   Genes: P73_RS02945

27. ATP:cobinamide Cobeta-adenosyltransferase, EC 2.5.1.17
   ATP + H+ + Cobinamide <-> Triphosphate + Adenosyl cobinamide  (cytosol)
   Genes: P73_RS02945

28. adenosylcobinamide amidohydrolase, EC 3.5.1.90
   1-Aminopropan-2-ol + Adenosylcobyric acid <-> H2O + Adenosyl cobinamide  (cytosol)
   Genes: P73_RS15560

29. adenosylcobyric acid:(R)-1-aminopropan-2-ol ligase (ADP-forming), EC 6.3.1.10
   ATP + 1-Aminopropan-2-ol + Adenosylcobyric acid <-> ADP + Phosphate + H+ + Adenosyl cobinamide  (cytosol)
   Genes: P73_RS02980

30. adenosylcobyric acid synthase (glutamine-hydrolysing), EC 6.3.5.10
   4 H2O + 4 ATP + 4 L-Glutamine + Adenosyl cobyrinate diamide <-> 4 ADP + 4 Phosphate + 4 L-Glutamate + 4 H+ + Adenosylcobyric acid  (cytosol)
   Genes: P73_RS06385

31. L-Glutamate:tRNA(Glu) ligase (AMP-forming), EC 6.1.1.17, 6.1.1.24
   ATP + L-Glutamate + tRNA-Glu -> PPi + AMP + H+ + L-Glutamyl-tRNA-Glu  (cytosol)
   Genes: P73_RS08040

32. Nicotinate-nucleotide:dimethylbenzimidazole phospho-D-ribosyltransferase, EC 2.4.2.21
   Nicotinate ribonucleotide + Dimethylbenzimidazole <-> H+ + Niacin + alpha-Ribazole 5'-phosphate  (cytosol)
   Genes: P73_RS16505

33. alpha-ribazole 5-phosphate phosphatase, EC 3.1.3.73
   H2O + alpha-Ribazole 5'-phosphate -> Phosphate + alpha-Ribazole  (cytosol)

34. S-Adenosyl-L-methionine:uroporphyrin-III C-methyltransferase, EC 4.99.1.4
   2 H+ + Siroheme <-> Sirohydrochlorin + Fe2+  (cytosol)
   Genes: P73_RS14540

35. Precorrin 8X 11,12-methylmutase, EC 5.4.1.2, 5.4.99.61
   3 H+ + Precorrin 8 <-> Hydrogenobyrinate  (cytosol)
   Genes: P73_RS02515

36. S-Adenosyl-L-methionine:uroporphyrin-III C-methyltransferase, EC 1.3.1.76
   NAD + Precorrin 2 -> NADH + 2 H+ + Sirohydrochlorin  (cytosol)

37. Fe(II):oxygen oxidoreductase, EC 1.16.3.1
   2 H2O + 4 fe3 -> O2 + 4 H+ + 4 Fe2+  (cytosol)

Genes: P73_RS02470, P73_RS21130, P73_RS02485, P73_RS02980, P73_RS02510, P73_RS21125, P73_RS00730, P73_RS02945, P73_RS08040, P73_RS12805, P73_RS02985, P73_RS19285, P73_RS06385, P73_RS02515, P73_RS21115, P73_RS06230, P73_RS16045, P73_RS16060, P73_RS03785, P73_RS21140, P73_RS16510, P73_RS02505, P73_RS15560, P73_RS16505, P73_RS14540, P73_RS01255

Subsystem: Porphyrin and chlorophyll metabolism